One subsystem of filtered-Reactions.tbl (DriesClose/Validation-PaRMMoSaHN), a genome-scale metabolic model of an organism or community that the file does not name: 8 reactions and 3 genes.

1. (R)-Acetoin:NAD+ oxidoreductase, EC 1.1.1.303
   NAD + (-)-acetoin <=> H+ + NADH + DTYL  (cytosol)

2. pyruvate:pyruvate acetaldehydetransferase (decarboxylating), EC 2.2.1.6, 4.1.3.18
   2 Pyruvate + H+ => CO2 + ALCTT  (cytosol)
   Genes: KMAKEL_08775 or KMAKEL_13665 or KMAKEL_18095

3. 2-Acetolactate pyruvate-lyase (carboxylating), EC 2.2.1.6, 4.1.3.18
   ALCTT + TPP <=> Pyruvate + 2-Hydroxyethyl-ThPP  (cytosol)
   Genes: KMAKEL_08775 or KMAKEL_13665 or KMAKEL_18095

4. pyruvate:thiamin diphosphate acetaldehydetransferase (decarboxylating), EC 2.2.1.6, 4.1.3.18
   Pyruvate + H+ + TPP => CO2 + 2-Hydroxyethyl-ThPP  (cytosol)
   Genes: KMAKEL_08775 or KMAKEL_13665 or KMAKEL_18095

5. (S)-2-Aceto-2-hydroxybutanoate pyruvate-lyase (carboxylating), EC 2.2.1.6, 4.1.3.18
   2-Hydroxyethyl-ThPP + 2-Oxobutyrate <=> TPP + 2-Aceto-2-hydroxybutanoate  (cytosol)
   Genes: KMAKEL_08775 or KMAKEL_13665 or KMAKEL_18095

6. (S)-2-Acetolactate pyruvate-lyase (carboxylating), EC 2.2.1.6, 4.1.3.18
   TPP + (2S)-2-hydroxy-2-methyl-3-oxobutanoate <=> Pyruvate + 2-Hydroxyethyl-ThPP  (cytosol)
   Genes: KMAKEL_08775 or KMAKEL_13665 or KMAKEL_18095

7. pyruvate:2-oxobutanoate acetaldehydetransferase (decarboxylating), EC 2.2.1.6, 4.1.3.18
   Pyruvate + H+ + 2-Oxobutyrate => CO2 + 2-Aceto-2-hydroxybutanoate  (cytosol)
   Genes: KMAKEL_08775 or KMAKEL_13665 or KMAKEL_18095

8. pyruvate:pyruvate acetaldehydetransferase (decarboxylating), EC 2.2.1.6, 4.1.3.18
   2 Pyruvate + H+ => CO2 + (2S)-2-hydroxy-2-methyl-3-oxobutanoate  (cytosol)
   Genes: KMAKEL_08775 or KMAKEL_13665 or KMAKEL_18095

Subsystem: pyruvate fermentation to (R)-acetoin I